5. Amino acid metabolism in an organism or community that the file does not name
Subsystem of Model Exported from COBRA Toolbox (Yu-sysbio/iBag), a genome-scale metabolic model of an organism or community that the file does not name. It holds 147 reactions and 138 genes.

- H2O + L_Alanine + NAD → H+ + NADH + NH3 + Pyruvate in the cytoplasm. L-alanine:NAD+ oxidoreductase (deaminating) (EC 1.4.1.1), encoded by Bcoa_2504.
- 2 Pyruvate → (S)_2_Acetolactate + CO2 in the cytoplasm. pyruvate:pyruvate acetaldehydetransferase (decarboxylating); (EC 2.2.1.6), encoded by Bcoa_2055 and Bcoa_2056 and Bcoa_2134.
- (S)_2_Acetolactate ⇌ 2_Oxo_3_hydroxyisovalerate in the cytoplasm. (S)-2-Acetolactate methylmutase (EC 1.1.1.86), encoded by Bcoa_2057.
- 2_3_Dihydroxy_isovalerate + NADP ⇌ 2_Oxo_3_hydroxyisovalerate + H+ + NADPH in the cytoplasm. (R)-2,3-Dihydroxy-3-methylbutanoate:NADP+ oxidoreductase (EC 1.1.1.86), encoded by Bcoa_2057.
- 2_Hydroxyethyl_ThPP + Pyruvate → (S)_2_Acetolactate + TPP in the cytoplasm. 2-Acetolactate pyruvate-lyase (carboxylating) (EC 2.2.1.6), encoded by Bcoa_2055 and Bcoa_2056 and Bcoa_2134.
- 3_Methyl_2_oxobutanoate + TPP → 2_Methyl_1_hydroxypropyl_TPP + CO2 in the cytoplasm. rxn07430 (EC 1.2.4.4), encoded by Bcoa_2875 and Bcoa_2876.
- 2_Methyl_1_hydroxypropyl_TPP + Lipoamide ⇌ S_(2_Methylpropanoyl)_dihydrolipoamide + TPP in the cytoplasm. rxn07431 (EC 1.2.4.4), encoded by Bcoa_2875 and Bcoa_2876.
- Dihydrolipoamide + Isobutyryl_CoA ⇌ CoA + S_(2_Methylpropanoyl)_dihydrolipoamide in the cytoplasm. 2-methylpropanoyl-CoA:enzyme N6-(dihydrolipoyl)lysine (EC 2.3.1.168), encoded by Bcoa_2877.
- 4MOP + TPP → 3_Methyl_1_hydroxybutyl_TPP + CO2 in the cytoplasm. rxn07432 (EC 1.2.4.4), encoded by Bcoa_2875 and Bcoa_2876.
- 3_Methyl_1_hydroxybutyl_TPP + Lipoamide ⇌ S_(3_Methylbutanoyl)_dihydrolipoamide_E + TPP in the cytoplasm. rxn07433 (EC 1.2.4.4), encoded by Bcoa_2875 and Bcoa_2876.
- Dihydrolipoamide + Isovaleryl_CoA ⇌ CoA + S_(3_Methylbutanoyl)_dihydrolipoamide_E in the cytoplasm. 3-methylbutanoyl-CoA:enzyme N6-(dihydrolipoyl)lysine (EC 2.3.1.168), encoded by Bcoa_2877.
- 3MOP + TPP → 2_Methyl_1_hydroxybutyl_TPP + CO2 in the cytoplasm. rxn07434 (EC 1.2.4.4), encoded by Bcoa_2875 and Bcoa_2876.
- 2_Methyl_1_hydroxybutyl_TPP + Lipoamide ⇌ S_(2_Methylbutanoyl)_dihydrolipoamide_E + TPP in the cytoplasm. rxn07435 (EC 1.2.4.4), encoded by Bcoa_2875 and Bcoa_2876.
- 2_Methylbutyryl_CoA + Dihydrolipoamide ⇌ CoA + S_(2_Methylbutanoyl)_dihydrolipoamide_E in the cytoplasm. (S)-2-methylbutanoyl-CoA:enzyme N6-(dihydrolipoyl)lysine (EC 2.3.1.168), encoded by Bcoa_2877.
- 2_Oxobutyrate + Pyruvate → 2_Aceto_2_hydroxybutanoate + CO2 in the cytoplasm. pyruvate:2-oxobutanoate acetaldehydetransferase (decarboxylating (EC 2.2.1.6), encoded by Bcoa_2055 and Bcoa_2056 and Bcoa_2134.
- 2_Aceto_2_hydroxybutanoate ⇌ (R)_3_Hydroxy_3_methyl_2_oxopentanoate in the cytoplasm. (S)-2-Aceto-2-hydroxybutanoate:NADP+ oxidoreductase (isomerizing) (EC 1.1.1.86, 5.4.99.3), encoded by Bcoa_2057.
- 2_3_Dihydroxy_3_methylvalerate + NADP ⇌ (R)_3_Hydroxy_3_methyl_2_oxopentanoate + H+ + NADPH in the cytoplasm. (R)-2,3-Dihydroxy-3-methylpentanoate:NADP+ oxidoreductase (EC 1.1.1.86), encoded by Bcoa_2057.
- L_Aspartic_4_semialdehyde + Pyruvate → 4_Hydroxy_tetrahydrodipicolinate + H2O in the cytoplasm. L-aspartate-4-semialdehyde hydro-lyase [adding pyruvate and cyclizing (EC 4.3.3.7), encoded by Bcoa_3344.
- 4_Hydroxy_tetrahydrodipicolinate + H+ + NADH → H2O + NAD + tetrahydrodipicolinate in the cytoplasm. 2,3,4,5-tetrahydrodipicolinate:NAD+ 4-oxidoreductase (EC 1.17.1.8), encoded by Bcoa_2979.
- Acetyl_CoA + H2O + tetrahydrodipicolinate ⇌ CoA + L_2_Acetamido_6_oxopimelate in the cytoplasm. Acetyl-CoA:L-2,3,4,5-tetrahydrodipicolinate N2-acetyltransferase (EC 2.3.1.89), encoded by Bcoa_0228.
- 2_Oxoglutarate + N_acetyl_LL_2_6_diaminopimelate ⇌ L_2_Acetamido_6_oxopimelate + L_Glutamate in the cytoplasm. Acetyl-L,L-diaminopimelate aminotransferase (EC 2.6.1.-), encoded by Bcoa_0239.
- Acetyl_CoA + L_Glutamate → CoA + N_Acetyl_L_glutamate in the cytoplasm. Acetyl-CoA:L-glutamate N-acetyltransferase (EC 2.3.1.1), encoded by Bcoa_3037.
- L_Glutamate + N_Acetylornithine ⇌ N_Acetyl_L_glutamate + Ornithine in the cytoplasm. N2-Acetyl-L-ornithine:L-glutamate N-acetyltransferase (EC 2.3.1.35), encoded by Bcoa_3037.
- ATP + N_Acetyl_L_glutamate → ADP + n_acetylglutamyl_phosphate in the cytoplasm. ATP:N-acetyl-L-glutamate 5-phosphotransferase (EC 2.7.2.8), encoded by Bcoa_3038.
- H+ + NADPH + n_acetylglutamyl_phosphate ⇌ 2_Acetamido_5_oxopentanoate + NADP + Phosphate in the cytoplasm. N-Acetyl-L-glutamate-5-semialdehyde:NADP+ 5-oxidoreductase (EC 1.2.1.38), encoded by Bcoa_3036.
- 2_Oxoglutarate + N_Acetylornithine ⇌ 2_Acetamido_5_oxopentanoate + L_Glutamate in the cytoplasm. N2-Acetyl-L-ornithine:2-oxoglutarate aminotransferase (EC 2.6.1.11), encoded by Bcoa_3039.
- 2 L_Glutamate + NADP ⇌ 2_Oxoglutarate + H+ + L_Glutamine + NADPH in the cytoplasm. L-Glutamate:NADP+ oxidoreductase (transaminating) (EC 1.4.1.13), encoded by Bcoa_2108 and Bcoa_2109.
- 2_Oxoglutarate + H+ + NADH + NH3 → H2O + L_Glutamate + NAD in the cytoplasm. L-Glutamate:NAD+ oxidoreductase (deaminating) (EC 1.4.1.2), encoded by Bcoa_2938.
- ATP + L_Glutamate + NH3 → ADP + L_Glutamine + Phosphate in the cytoplasm. L-Glutamate:ammonia ligase (ADP-forming) (EC 6.3.1.2), encoded by Bcoa_3015.
- ATP + H2O + L_Aspartate + L_Glutamine → AMP + L_Asparagine + L_Glutamate + PPi in the cytoplasm. L-aspartate:L-glutamine amido-ligase (AMP-forming) (EC 6.3.5.4), encoded by Bcoa_1374 or Bcoa_2419.
- H2O + L_Asparagine → L_Aspartate + NH3 in the cytoplasm. L-Asparagine amidohydrolase (EC 3.5.1.1), encoded by Bcoa_2044.
- ATP + Citrulline + L_Aspartate → AMP + L_Argininosuccinate + PPi in the cytoplasm. L-Citrulline:L-aspartate ligase (AMP-forming) (EC 6.3.4.5), encoded by Bcoa_3043.
- L_Argininosuccinate ⇌ Fumarate + L_Arginine in the cytoplasm. N-(L-Argininosuccinate) arginie-lyase (EC 4.3.2.1), encoded by Bcoa_3044.
- 2_Oxoglutarate + L_Aspartate ⇌ L_Glutamate + Oxaloacetate in the cytoplasm. L-Aspartate:2-oxoglutarate aminotransferase (EC 2.6.1.1), encoded by Bcoa_0576 or Bcoa_2989.
- L_Glutamate ⇌ D_Glutamate in the cytoplasm. L-Glutamate racemase (EC 5.1.1.3), encoded by Bcoa_2594.
- ATP + D_Glutamate + UDP_N_acetylmuramoyl_L_alanine → ADP + Phosphate + UDP_N_acetylmuramoyl_L_alanyl_D_glutamate in the cytoplasm. UDP-N-acetylmuramoyl-L-alanine:D-glutamate ligase(ADP-forming) (EC 6.3.2.9), encoded by Bcoa_0168.
- ATP + UDP_N_acetylmuramoyl_L_alanyl_D_glutamate + meso_2_6_Diaminopimelate → ADP + Phosphate + UDP_N_acetylmuramoyl_L_alanyl_D_gamma_glutamyl_meso_2_6_diaminopimelate in the cytoplasm. UDP-N-acetylmuramoyl-L-alanyl-D-glutamate:meso-2,6- (EC 6.3.2.13), encoded by Bcoa_0171.
- ATP + D_Ala_D_Ala + UDP_N_acetylmuramoyl_L_alanyl_D_gamma_glutamyl_meso_2_6_diaminopimelate → ADP + Phosphate + UDP-N-acetylmuramoyl-L-alanyl-D-glutamyl-meso-2,6-diaminopimeloyl-D-alanyl-D-alanine in the cytoplasm. UDP-N-acetylmuramoyl-L-alanyl-D-glutamyl-meso-2,6- (EC 6.3.2.10), encoded by Bcoa_1486.
- 2_Oxoglutarate + GABA ⇌ 4_Oxobutanoate + L_Glutamate in the cytoplasm. 4-Aminobutanoate:2-oxoglutarate aminotransferase (EC 2.6.1.19), encoded by Bcoa_1907.
- 4_Oxobutanoate + H2O + NAD → H+ + NADH + Succinate in the cytoplasm. succinate-semialdehyde:NAD+ oxidoreductase (EC 1.2.1.16), encoded by Bcoa_1002 or Bcoa_1714.
- 2_Oxoglutarate + L_Leucine ⇌ 4MOP + L_Glutamate in the cytoplasm. L-Leucine:2-oxoglutarate aminotransferase (EC 2.6.1.42, 2.6.1.6, 2.6.1.67), encoded by Bcoa_1367.
- H2O + L_Leucine + NAD ⇌ 4MOP + H+ + NADH + NH3 in the cytoplasm. L-leucine:NAD+ oxidoreductase(deaminating) (EC 1.4.1.9), encoded by Bcoa_2873.
- 2_Oxoglutarate + L_Isoleucine ⇌ 3MOP + L_Glutamate in the cytoplasm. L-Isoleucine:2-oxoglutarate aminotransferase (EC 2.6.1.42), encoded by Bcoa_1367.
- H2O + L_Isoleucine + NAD ⇌ 3MOP + H+ + NADH + NH3 in the cytoplasm. L-Isoleucine:NAD+ oxidoreductase(deaminating) (EC 1.4.1.9), encoded by Bcoa_2873.
- ATP + L_Glutamate → ADP + L_Glutamyl_5_phosphate in the cytoplasm. ATP:L-glutamate 5-phosphotransferase (EC 2.7.2.11), encoded by Bcoa_3056.
- H+ + L_Glutamyl_5_phosphate + NADPH → L_Glutamate5_semialdehyde + NADP + Phosphate in the cytoplasm. L-Glutamate-5-semialdehyde:NADP+ 5-oxidoreductase (phosphorylationg) (EC 1.2.1.41), encoded by Bcoa_3057.
- H2O + L_Glutamate5_semialdehyde + NAD → H+ + L_Glutamate + NADH in the cytoplasm. L-Glutamate 5-semialdehyde:NAD+ oxidoreductase (EC 1.5.1.12), encoded by Bcoa_2482.
- 2_Oxoglutarate + Ornithine ⇌ L_Glutamate5_semialdehyde + L_Glutamate in the cytoplasm. L-Ornithine:2-oxo-acid aminotransferase (EC 2.6.1.13), encoded by Bcoa_1866.
- L_Glutamate5_semialdehyde → 1_Pyrroline_5_carboxylate + H2O in the cytoplasm. R0453, no gene assigned.
- 1_Pyrroline_5_carboxylate + 2 H2O + NAD → H+ + L_Glutamate + NADH in the cytoplasm. L-1-Pyrroline-5-carboxylate:NAD+ oxidoreductase (EC 1.2.1.88), encoded by Bcoa_2482.
- 2_Oxoglutarate + Putrescine ⇌ 4_Aminobutanal + L_Glutamate in the cytoplasm. putrescine:2-oxoglutarate aminotransferase (EC 2.6.1.29, 2.6.1.82), encoded by Bcoa_3317.
- 4_Aminobutanal + H2O + NAD → GABA + H+ + NADH in the cytoplasm. 4-aminobutanal:NAD+ 1-oxidoreductase (EC 1.2.1.3), encoded by Bcoa_2072 or Bcoa_2334 or Bcoa_3250.
- 2_Oxoglutarate + 4_Hydroxy_L_glutamate ⇌ 4_Hydroxy_2_oxoglutarate + L_Glutamate in the cytoplasm. 4-Hydroxy-L-glutamate:2-oxoglutarate aminotransferase (EC 2.6.1.1), encoded by Bcoa_0576 or Bcoa_2989.
- Imidazole_acetol_phosphate + L_Glutamate ⇌ 2_Oxoglutarate + L_Histidinol_phosphate in the cytoplasm. 5-Amino-2-oxopentanoate:2-oxoglutarate aminotransferase (EC 2.6.1.9), encoded by Bcoa_2964.
- 2_Oxoglutarate + L_Phenylalanine ⇌ L_Glutamate + Phenylpyruvate in the cytoplasm. L-Phenylalanine:2-oxoglutarate aminotransferase (EC 2.6.1.1, 2.6.1.9), encoded by Bcoa_0576 or Bcoa_2964 or Bcoa_2989.
- 2_Oxoglutarate + L_Tyrosine ⇌ 4_Hydroxyphenylpyruvate + L_Glutamate in the cytoplasm. L-Tyrosine:2-oxoglutarate aminotransferase (EC 2.6.1.1, 2.6.1.9), encoded by Bcoa_0576 or Bcoa_2964 or Bcoa_2989.
- H2O + L_Histidinol_phosphate → L_Histidinol + Phosphate in the cytoplasm. R0459 (EC 3.1.3.15), encoded by Bcoa_3229.
- L_Histidinol + NAD → H+ + L_Histidinal + NADH in the cytoplasm. L-Histidinol:NAD+ oxidoreductase (EC 1.1.1.23), encoded by Bcoa_3230.
- H2O + L_Histidinal + NAD → H+ + L_Histidine + NADH in the cytoplasm. L-Histidinal:NAD+ oxidoreductase (EC 1.1.1.23), encoded by Bcoa_3230.
- 1_Pyrroline_5_carboxylate + H+ + NADH ⇌ L_Proline + NAD in the cytoplasm. L-Proline:NAD+ 5-oxidoreductase (EC 1.5.1.2), encoded by Bcoa_2886.
- L_Aspartate → CO2 + beta_Alanine in the cytoplasm. L-Aspartate 1-carboxy-lyase (EC 4.1.1.11, 4.1.1.15), encoded by Bcoa_2986.
- ATP + L_Aspartate → 4_Phospho_L_aspartate + ADP in the cytoplasm. ATP:L-aspartate 4-phosphotransferase (EC 2.7.2.4), encoded by Bcoa_0001 or Bcoa_2583.
- 4_Phospho_L_aspartate + H+ + NADPH → L_Aspartic_4_semialdehyde + NADP + Phosphate in the cytoplasm. L-Aspartate-4-semialdehyde:NADP+ oxidoreductase (phosphorylating) (EC 1.2.1.11), encoded by Bcoa_0002.
- L_Homoserine + NADP ⇌ H+ + L_Aspartic_4_semialdehyde + NADPH in the cytoplasm. L-Homoserine:NADP+ oxidoreductase (EC 1.1.1.3), encoded by Bcoa_0486 or Bcoa_0629.
- 2 ATP + H2CO3 + H2O + L_Glutamine → 2 ADP + Carbamoylphosphate + L_Glutamate + Phosphate in the cytoplasm. Carbon-dioxide:L-glutamine amido-ligase (ADP-forming, (EC 6.3.5.5), encoded by (Bcoa_0143 and Bcoa_0142) or (Bcoa_3040 and Bcoa_3041).
- Carbamoylphosphate + Ornithine ⇌ Citrulline + Phosphate in the cytoplasm. Carbamoyl-phosphate:L-ornithine carbamoyltransferase (EC 2.1.3.3), encoded by Bcoa_3042.
- D_fructose_6_phosphate + L_Glutamine → D_Glucosamine_phosphate + L_Glutamate in the cytoplasm. L-Glutamine:D-fructose-6-phosphate aminotransferase (hexose (EC 2.6.1.16), encoded by Bcoa_1102 or Bcoa_0985.
- H2O + L_Glutamine + PRPP → 5_Phosphoribosylamine + L_Glutamate + PPi in the cytoplasm. 5-Phosphoribosylamine:pyrophosphate phosphoribosyltransferase (EC 2.4.2.14), encoded by Bcoa_1614.
- ATP + H2O + L_Glutamine + XMP → AMP + GMP + L_Glutamate + PPi in the cytoplasm. Xanthosine-5-phosphate:L-glutamine amido-ligase (AMP-forming) (EC 6.3.5.2), encoded by Bcoa_1538.
- L_Glutamine + phosphoribulosylformimino_AICAR_phosphate → AICAR + D_erythro_imidazol_glycerol_phosphate + L_Glutamate in the cytoplasm. Imidazole-glycerol-3-phosphate synthase, encoded by Bcoa_3226 and Bcoa_3228.
- D_erythro_imidazol_glycerol_phosphate → H2O + Imidazole_acetol_phosphate in the cytoplasm. D-erythro-1-(Imidazol-4-yl)glycerol 3-phosphate hydro-lyase (EC 4.2.1.19), encoded by Bcoa_3229.
- Chorismate + L_Glutamine → L_Glutamate + Pyruvate + Vitamin_L1 in the cytoplasm. Chorismate pyruvate-lyase (amino-accepting) (EC 4.1.3.27), encoded by Bcoa_2093 and Bcoa_2092.
- PRPP + Vitamin_L1 → N_5_phosphoribosyl_anthranilate + PPi in the cytoplasm. N-(5-Phospho-D-ribosyl)anthranilate:pyrophosphate (EC 2.4.2.18), encoded by Bcoa_2094.
- 1_(2_carboxyphenylamino)_1_deoxyribulose_5_phosphate ⇌ N_5_phosphoribosyl_anthranilate in the cytoplasm. N-(5-Phospho-beta-D-ribosyl)anthranilate ketol-isomerase (EC 5.3.1.24), encoded by Bcoa_2095.
- Ornithine → L_Proline + NH3 in the cytoplasm. L-Ornithine ammonia-lyase(cyclizing) (EC 4.3.1.12), encoded by Bcoa_2333.
- 6_Phospho_D_gluconate + NADP → CO2 + D_Ribulose5_phosphate + H+ + NADPH in the cytoplasm. 6-Phospho-D-gluconate:NADP+ 2-oxidoreductase (decarboxylating) (EC 1.1.1.44), encoded by Bcoa_1044 or Bcoa_3067.
- ATP + L_Alanine + UDP_MurNAc → ADP + Phosphate + UDP_N_acetylmuramoyl_L_alanine in the cytoplasm. UDP-N-acetylmuramate:L-alanine ligase (ADP-forming) (EC 6.3.2.8), encoded by Bcoa_2456.
- L_Serine → NH3 + Pyruvate in the cytoplasm. L-serine ammonia-lyase (EC 4.3.1.17), encoded by Bcoa_0094 and Bcoa_0095.
- ATP + L_Homoserine → ADP + O_Phospho_L_homoserine in the cytoplasm. ATP:L-homoserine O-phosphotransferase (EC 2.7.1.39), encoded by Bcoa_0631.
- H2O + O_Phospho_L_homoserine → L_Threonine + Phosphate in the cytoplasm. O-Phospho-L-homoserine phospho-lyase (adding water) (EC 4.2.3.1, 4.2.99.2), encoded by Bcoa_0630.
- L_Threonine + NAD → H+ + L_2_Amino_acetoacetate + NADH in the cytoplasm. L-Threonine:NAD+ oxidoreductase (EC 1.1.1.103), encoded by Bcoa_0777.
- Acetyl_CoA + Glycine ⇌ CoA + L_2_Amino_acetoacetate in the cytoplasm. Succinyl-CoA:glycine C-succinyl-transferase(decarboxylating) (EC 2.3.1.29, 2.3.1.37), encoded by Bcoa_0778.
- L_Threonine → 2_Oxobutyrate + NH3 in the cytoplasm. L-threonine ammonia-lyase (EC 4.3.1.19), encoded by Bcoa_2062.
- H2O + L_Homocysteine ⇌ 2_Oxobutyrate + H2S + NH3 in the cytoplasm. L-homocysteine hydrogen-sulfide-lyase (deaminating; 2-oxobutanoate-forming) (EC 4.4.1.2), encoded by Bcoa_1961.
- H2S + O_Acetyl_L_serine → Acetate + L_Cysteine in the cytoplasm. O3-Acetyl-L-serine acetate-lyase (adding hydrogen sulfide) (EC 2.5.1.47, 2.5.1.65, 4.2.99.8), encoded by Bcoa_1225.
- H2O + N_acetyl_LL_2_6_diaminopimelate ⇌ Acetate + LL_2_6_Diaminopimelate in the cytoplasm. N6-Acetyl-LL-2,6-diaminoheptanedioate amidohydrolase (EC 3.5.1.47), encoded by Bcoa_0227.
- LL_2_6_Diaminopimelate ⇌ meso_2_6_Diaminopimelate in the cytoplasm. LL-2,6-Diaminoheptanedioate 2-epimerase (EC 5.1.1.7), encoded by Bcoa_3266.
- meso_2_6_Diaminopimelate → CO2 + L_Lysine in the cytoplasm. meso-2,6-Diaminoheptanedioate carboxy-lyase (EC 4.1.1.20), encoded by Bcoa_2911.
- L_Lysine → CO2 + Cadaverine in the cytoplasm. L-Lysine carboxy-lyase (EC 4.1.1.18), encoded by Bcoa_0217.
- H2O + L_Cysteine → H2S + NH3 + Pyruvate in the cytoplasm. L-Cysteine L-homocysteine-lyase (deaminating) (EC 4.1.99.1, 4.4.1.1, 4.4.1.8), encoded by Bcoa_0682 or Bcoa_0976 or Bcoa_1961.
- H2S + O_Acetyl_L_homoserine → Acetate + L_Homocysteine in the cytoplasm. O-Acetyl-L-homoserine acetate-lyase (adding methanethiol) (EC 2.5.1.49, 4.2.99.8, 4.2.99.10), encoded by Bcoa_0487.
- L_Homocysteine + S_Adenosyl_L_methionine → L_Methionine + S_Adenosyl_homocysteine in the cytoplasm. S-Adenosyl-L-methionine:L-homocysteine S-methyltransferase (EC 2.1.1.10), encoded by Bcoa_0890.
- ATP + H2O + L_Methionine → PPi + Phosphate + S_Adenosyl_L_methionine in the cytoplasm. ATP:L-methione S-adenosyltransferase (EC 2.5.1.6), encoded by Bcoa_2418.
- 5_Methyltetrahydropteroyltri_L_glutamate + L_Homocysteine ⇌ L_Methionine + Tetrahydropteroyltri_L_glutamate in the cytoplasm. 5-Methyltetrahydropteroyltri-L-glutamate:L-homocysteine (EC 2.1.1.14), encoded by Bcoa_1696.
- H2O + S_Adenosyl_homocysteine → Adenine + S_Ribosyl_homocysteine in the cytoplasm. S-Adenosyl-L-homocysteine homocysteinylribohydrolase (EC 3.2.2.9), encoded by Bcoa_2713.
- S_Ribosyl_homocysteine → 4_5_dihydroxy_2_3_pentanedione + L_Homocysteine in the cytoplasm. S-(5-deoxy-D-ribos-5-yl)-L-homocysteine homocysteine-lyase (EC 4.4.1.21), encoded by Bcoa_1959.
- 5_Methyltetrahydrofolate + L_Homocysteine → L_Methionine + Tetrahydrofolate in the cytoplasm. 5-Methyltetrahydrofolate:L-homocysteine S-methyltransferase (EC 2.1.1.13), encoded by Bcoa_0889.
- L_Homocysteine + L_Serine ⇌ Cystathionine + H2O in the cytoplasm. L-Serine hydro-lyase (adding homocysteine) (EC 4.2.1.22), encoded by Bcoa_1960.
- Cystathionine + H2O → 2_Oxobutyrate + L_Cysteine + NH3 in the cytoplasm. L-Cystathionine Lysteine-lyase (deaminating) (EC 4.4.1.1), encoded by Bcoa_1961.
- L_Cysteine + O_Succinyl_L_homoserine → Cystathionine + Succinate in the cytoplasm. O-Succinyl-L-homoserine succinate-lyase (adding cysteine) (EC 2.5.1.48, 4.2.99.9), encoded by Bcoa_0683.
- Cystathionine + H2O → L_Homocysteine + NH3 + Pyruvate in the cytoplasm. Cystathionine L-homocysteine-lyase (deaminating) (EC 4.4.1.8), encoded by Bcoa_0682 or Bcoa_0976.
- L_Cysteine + O_Acetyl_L_homoserine → Acetate + Cystathionine in the cytoplasm. O-Acetyl-L-homoserine succinate-lyase (adding cysteine) (EC 2.5.1.49, 4.2.99.9), encoded by Bcoa_0683.
- H2S + O_Succinyl_L_homoserine → L_Homocysteine + Succinate in the cytoplasm. O-Succinyl-L-homoserine succinate-lyase (adding cysteine) (EC 2.5.1.48, 4.2.99.9, 2.5.1.-), encoded by Bcoa_0487.
- Betaine_aldehyde + H2O + NAD → BET + 2 H+ + NADH in the cytoplasm. p-cumic alcohol:NAD+ oxidoreductase (EC 1.2.1.8), encoded by Bcoa_3318.
- Dihydrolipolprotein + NAD ⇌ H+ + Lipoylprotein + NADH in the cytoplasm. dihydrolipoylprotein:NAD+ oxidoreductase (EC 1.8.1.4), encoded by Bcoa_2874 or Bcoa_3110 or Bcoa_0220.
- Glycine + Lipoylprotein → CO2 + S_Aminomethyldihydrolipoylprotein in the cytoplasm. glycine:lipoylprotein oxidoreductase (decarboxylating and (EC 1.4.4.2), encoded by Bcoa_2826 or Bcoa_2827.
- L_Homoserine + Succinyl_CoA → CoA + O_Succinyl_L_homoserine in the cytoplasm. Succinyl-CoA:L-homoserine O-succinyltransferase (EC 2.3.1.46), encoded by Bcoa_0534.
- H2O + O_Succinyl_L_homoserine → 2_Oxobutyrate + NH3 + Succinate in the cytoplasm. O-Succinyl-L-homoserine succinate-lyase (adding cysteine) (EC 2.5.1.48, 4.2.99.9), encoded by Bcoa_0683.
- H2O + L_Valine + NAD ⇌ 3_Methyl_2_oxobutanoate + H+ + NADH + NH3 in the cytoplasm. L-Valine:NAD+ oxidoreductase(deaminating) (EC 1.4.1.9), encoded by Bcoa_2873.
- 3_Hydroxyisobutyrate + NAD ⇌ 2_Methyl_3_oxopropanoate + H+ + NADH in the cytoplasm. 3-Hydroxy-2-methylpropanoate:NAD+ oxidoreductase (EC 1.1.1.31), encoded by Bcoa_0240 or Bcoa_3088.
- 2_Isopropylmalate ⇌ 2_Isopropylmaleate + H2O in the cytoplasm. 2-Isopropylmalate hydro-lyase (EC 4.2.1.33), encoded by Bcoa_2060 and Bcoa_2061.
- 3_Isopropylmalate ⇌ 2_Isopropylmaleate + H2O in the cytoplasm. 3-Isopropylmalate hydro-lyase (EC 4.2.1.33), encoded by Bcoa_2060 and Bcoa_2061.
- 3_Methylcrotonyl_CoA + FADH2 → FAD + Isovaleryl_CoA in the cytoplasm. 3-Methylbutanoyl-CoA:(acceptor) 2,3-oxidoreductase (EC 1.3.99.3, 1.3.99.10), encoded by Bcoa_1870.
- 3_Isopropylmalate + NAD ⇌ 2_isopropyl_3_oxosuccinate + H+ + NADH in the cytoplasm. 3-Isopropylmalate:NAD+ oxidoreductase (EC 1.1.1.85), encoded by Bcoa_3151 or Bcoa_2059.
- 2_isopropyl_3_oxosuccinate → 4MOP + CO2 in the cytoplasm. 2-Oxo-4-methyl-3-carboxypentanoate decarboxylation, no gene assigned.
- 2_3_Dihydroxy_3_methylvalerate → 3MOP + H2O in the cytoplasm. (R)-2,3-Dihydroxy-3-methylpentanoate hydro-lyase (EC 4.2.1.9), encoded by Bcoa_2054.
- Agmatine + H2O → Putrescine + Urea in the cytoplasm. Agmatine amidinohydrolase (EC 3.5.3.11), encoded by Bcoa_1415.
- H2O + Urea → CO2 + 2 NH3 in the cytoplasm. Urea amidohydrolase (EC 3.5.1.5), encoded by Bcoa_1893 and Bcoa_1892 and Bcoa_1895.
- Hydroxyproline + NAD ⇌ H+ + L_1_Pyrroline_3_hydroxy_5_carboxylate + NADH in the cytoplasm. trans-4-Hydroxy-L-proline:NAD+ 5-oxidoreductase (EC 1.5.1.2), encoded by Bcoa_2886.
- 2 H2O + L_1_Pyrroline_3_hydroxy_5_carboxylate + NAD → 4_Hydroxy_L_glutamate + H+ + NADH in the cytoplasm. L-1-pyrroline-3-hydroxy-5-carboxylate:NAD+ oxidoreductase (EC 1.2.1.88), encoded by Bcoa_2482.
- 2 H2O + L_1_Pyrroline_3_hydroxy_5_carboxylate + NADP → 4_Hydroxy_L_glutamate + H+ + NADPH in the cytoplasm. L-1-pyrroline-3-hydroxy-5-carboxylate:NAD+ oxidoreductase (EC 1.2.1.88), encoded by Bcoa_2482.
- ATP + PRPP → PPi + Phosphoribosyl_ATP in the cytoplasm. 1-(5-Phospho-D-ribosyl)-ATP:pyrophosphate phosphoribosyl-transferase (EC 2.4.2.17), encoded by Bcoa_3231 and Bcoa_3232.
- H2O + Phosphoribosyl_ATP → PPi + Phosphoribosyl_AMP in the cytoplasm. Phosphoribosyl-ATP pyrophosphohydrolase (EC 3.6.1.31), encoded by Bcoa_3225.
- H2O + Phosphoribosyl_AMP → phosphoribosylformiminoaicar_phosphate in the cytoplasm. 1-(5-phospho-D-ribosyl)-AMP 1,6-hydrolase (EC 3.5.4.19), encoded by Bcoa_3225.
- phosphoribosylformiminoaicar_phosphate ⇌ phosphoribulosylformimino_AICAR_phosphate in the cytoplasm. N-(5-Phospho-D-ribosylformimino)-5-amino-1- (EC 5.3.1.16), encoded by Bcoa_3227.
- H2O + Imidazole_acetaldehyde + NAD → 4_Imidazoleacetate + H+ + NADH in the cytoplasm. Imidazole acetaldehyde:NAD+ oxidoreductase (EC 1.2.1.3), encoded by Bcoa_2072 or Bcoa_2334 or Bcoa_3250.
- D_Erythrose4_phosphate + H2O + Phosphoenolpyruvate → DAHP + Phosphate in the cytoplasm. Phosphoenolpyruvate:D-erythrose-4-phosphate (EC 2.5.1.54), encoded by Bcoa_2459.
- DAHP → 3_Dehydroquinate + Phosphate in the cytoplasm. 2-Dehydro-3-deoxy-D-arabino-heptonate 7-phosphate phosphate-lyase (EC 4.2.3.4, 4.6.1.3), encoded by Bcoa_2962.
- 3_Dehydroquinate → 3_Dehydroshikimate + H2O in the cytoplasm. 3-Dehydroquinate hydro-lyase (EC 4.2.1.10), encoded by Bcoa_2843.
- NADP + Shikimate ⇌ 3_Dehydroshikimate + H+ + NADPH in the cytoplasm. Shikimate:NADP+ 5-oxidoreductase (EC 1.1.1.25, 1.1.1.282), encoded by Bcoa_2743.
- ATP + Shikimate → 3_phosphoshikimate + ADP in the cytoplasm. ATP:shikimate 3-phosphotransferase (EC 2.7.1.71), encoded by Bcoa_2821.
- 3_phosphoshikimate + Phosphoenolpyruvate → 5_O_1_Carboxyvinyl_3_phosphoshikimate + Phosphate in the cytoplasm. Phosphoenolpyruvate:3-phosphoshikimate (EC 2.5.1.19), encoded by Bcoa_2966.
- 5_O_1_Carboxyvinyl_3_phosphoshikimate → Chorismate + Phosphate in the cytoplasm. 5-O-(1-Carboxyvinyl)-3-phosphoshikimate phosphate-lyase (EC 4.2.3.5), encoded by Bcoa_2961.
- Chorismate + NH3 → H2O + Pyruvate + Vitamin_L1 in the cytoplasm. Chorismate pyruvate-lyase (amino-accepting) (EC 4.1.3.27), encoded by Bcoa_2093 and Bcoa_2092.
- Chorismate → Prephenate in the cytoplasm. Chorismate pyruvatemutase (EC 5.4.99.5), encoded by Bcoa_2963.
- Prephenate → CO2 + H2O + Phenylpyruvate in the cytoplasm. Prephenate hydro-lyase (decarboxylating) (EC 4.2.1.51, 4.2.1.91), encoded by Bcoa_2655.
- NAD + Prephenate → 4_Hydroxyphenylpyruvate + CO2 + H+ + NADH in the cytoplasm. Prephenate:NAD+ oxidoreductase(decarboxylating) (EC 1.3.1.12, 1.3.1.43, 1.3.1.52), encoded by Bcoa_2965.
- NADP + Prephenate → 4_Hydroxyphenylpyruvate + CO2 + H+ + NADPH in the cytoplasm. Prephenate:NADP+ oxidoreductase(decarboxylating) (EC 1.3.1.13, 1.3.1.43), encoded by Bcoa_2965.
- 1_(2_carboxyphenylamino)_1_deoxyribulose_5_phosphate → CO2 + H2O + Indoleglycerol_phosphate in the cytoplasm. 1-(2-Carboxyphenylamino)-1-deoxy-D-ribulose-5-phosphate (EC 4.1.1.48), encoded by Bcoa_2095.
- Indoleglycerol_phosphate → Glyceraldehyde3_phosphate + indol in the cytoplasm. (1S,2R)-1-C-(indol-3-yl)glycerol 3-phosphate (EC 4.2.1.20), encoded by Bcoa_2097 and Bcoa_2096.
- L_Serine + indol → H2O + L_Tryptophan in the cytoplasm. L-Serine hydro-lyase (adding indoleglycerol-phosphate) (EC 4.2.1.20), encoded by Bcoa_2097 and Bcoa_2096.
- Indoleglycerol_phosphate + L_Serine → Glyceraldehyde3_phosphate + H2O + L_Tryptophan in the cytoplasm. L-Serine hydro-lyase (adding indoleglycerol-phosphate) (EC 4.2.1.20), encoded by Bcoa_2097 and Bcoa_2096.
- Acetyl_CoA + L_Serine → CoA + O_Acetyl_L_serine in the cytoplasm. serine O-acetyltransferase (EC 2.3.1.30), encoded by Bcoa_1187.
- Acetyl_CoA + Propanoyl_CoA ⇌ 2_Methylacetoacetyl_CoA + CoA in the cytoplasm. Propanoyl-CoA:acetyl-CoA C-acyltransferase (EC 2.3.1.16), encoded by Bcoa_3100 or Bcoa_2269.
- HMG_CoA → Acetoacetate + Acetyl_CoA in the cytoplasm. (S)-3-Hydroxy-3-methylglutaryl-CoA acetoacetate-lyase (EC 4.1.3.4), encoded by Bcoa_1873.
- Acetoacetyl_CoA + Acetyl_CoA + H2O → CoA + HMG_CoA in the cytoplasm. (S)-3-Hydroxy-3-methylglutaryl-CoA acetoacetyl-CoA-lyase (EC 2.3.3.10, 4.1.3.5), encoded by Bcoa_1061.
- HMG_CoA ⇌ 3_Methylglutaconyl_CoA + H2O in the cytoplasm. (S)-3-Hydroxy-3-methylglutaryl-CoA hydro-lyase (EC 4.2.1.18), encoded by Bcoa_1874.